AGORA 1.03 Fusobacterium mortiferum ATCC 9817: Transport, extracellular (part 2 of 2)
Organism: Fusobacterium mortiferum ATCC 9817
163 reactions and 154 genes.

78. Glycyl-L-methionine transport via ABC system (GLYMETabc)
   ATP [cytosol] + Glycyl-L-methionine [extracellular space] + Water [cytosol] => ADP [cytosol] + Glycyl-L-methionine [cytosol] + proton [cytosol] + hydrogenphosphate [cytosol]
   Genes: 469616.3.peg.1105 or (469616.3.peg.1230 and 469616.3.peg.1233 and 469616.3.peg.1234) or (469616.3.peg.1603 and 469616.3.peg.1605) or 469616.3.peg.1771 or 469616.3.peg.1783 or 469616.3.peg.2547 or 469616.3.peg.565 or (469616.3.peg.662 and 469616.3.peg.664) or 469616.3.peg.67 or 469616.3.peg.795 or 469616.3.peg.956

79. Glycyl-L-phenylalanine transport via ABC system (GLYPHEabc)
   ATP [cytosol] + Glycylphenylalanine [extracellular space] + Water [cytosol] => ADP [cytosol] + Glycylphenylalanine [cytosol] + proton [cytosol] + hydrogenphosphate [cytosol]
   Genes: 469616.3.peg.1105 or (469616.3.peg.1230 and 469616.3.peg.1233 and 469616.3.peg.1234) or (469616.3.peg.1603 and 469616.3.peg.1605) or 469616.3.peg.1771 or 469616.3.peg.1783 or 469616.3.peg.2547 or 469616.3.peg.565 or (469616.3.peg.662 and 469616.3.peg.664) or 469616.3.peg.67 or 469616.3.peg.795 or 469616.3.peg.956

80. Glycyl-L-proline transport via ABC system (GLYPROabc)
   ATP [cytosol] + Glycylproline [extracellular space] + Water [cytosol] => ADP [cytosol] + Glycylproline [cytosol] + proton [cytosol] + hydrogenphosphate [cytosol]
   Genes: 469616.3.peg.1105 or (469616.3.peg.1230 and 469616.3.peg.1233 and 469616.3.peg.1234) or (469616.3.peg.1603 and 469616.3.peg.1605) or 469616.3.peg.1771 or 469616.3.peg.1783 or 469616.3.peg.2547 or 469616.3.peg.565 or (469616.3.peg.662 and 469616.3.peg.664) or 469616.3.peg.67 or 469616.3.peg.795 or 469616.3.peg.956

81. Glycyl-L-tyrosine transport via ABC system (GLYTYRabc)
   ATP [cytosol] + Glycyl-L-tyrosine [extracellular space] + Water [cytosol] => ADP [cytosol] + Glycyl-L-tyrosine [cytosol] + proton [cytosol] + hydrogenphosphate [cytosol]
   Genes: 469616.3.peg.1105 or (469616.3.peg.1230 and 469616.3.peg.1233 and 469616.3.peg.1234) or (469616.3.peg.1603 and 469616.3.peg.1605) or 469616.3.peg.1771 or 469616.3.peg.1783 or 469616.3.peg.2547 or 469616.3.peg.565 or (469616.3.peg.662 and 469616.3.peg.664) or 469616.3.peg.67 or 469616.3.peg.795 or 469616.3.peg.956

82. glycine reversible transport via sodium symport (GLYt4r)
   Glycine [extracellular space] + Sodium [extracellular space] <=> Glycine [cytosol] + Sodium [cytosol]
   Genes: 469616.3.peg.1804 or 469616.3.peg.2148

83. H2O Transport via Diffusion (H2Ot)
   Water [extracellular space] <=> Water [cytosol]

84. h2s transport (diffusion) (H2St)
   Hydrogen sulfide [extracellular space] <=> Hydrogen sulfide [cytosol]

85. Fatty Acid Transport via Diffusion (HDCAtr)
   Hexadecanoate (n-C16:0) [extracellular space] <=> Hexadecanoate (n-C16:0) [cytosol]

86. hexanesulfonate transport via ABC system (HEXSabc)
   ATP [cytosol] + Water [cytosol] + hexanesulfonate [extracellular space] => ADP [cytosol] + proton [cytosol] + hexanesulfonate [cytosol] + hydrogenphosphate [cytosol]
   Genes: 469616.3.peg.2157 and 469616.3.peg.2159

87. Mercury (Hg+2) ABC transporter (HG2abc)
   ATP [cytosol] + Water [cytosol] + Hg2+ [cytosol] => ADP [cytosol] + proton [cytosol] + Hg2+ [extracellular space] + hydrogenphosphate [cytosol]
   Genes: 469616.3.peg.1589 or 469616.3.peg.2042 or 469616.3.peg.626

88. L-histidine reversible transport via proton symport (HISt2r)
   proton [extracellular space] + L-histidine [extracellular space] <=> proton [cytosol] + L-histidine [cytosol]

89. Hypoxanthine transport irreversible (HYXNti)
   Hypoxanthine [extracellular space] => Hypoxanthine [cytosol]
   Genes: 469616.3.peg.1229 or 469616.3.peg.2218 or 469616.3.peg.759

90. L-isoleucine transport via ABC system (ILEabc)
   ATP [cytosol] + Water [cytosol] + L-isoleucine [extracellular space] => ADP [cytosol] + proton [cytosol] + L-isoleucine [cytosol] + hydrogenphosphate [cytosol]
   Genes: (469616.3.peg.1776 and 469616.3.peg.1777 and 469616.3.peg.1778 and 469616.3.peg.1779 and 469616.3.peg.1780) or 469616.3.peg.634

91. L-isoleucine reversible transport via proton symport (ILEt2r)
   proton [extracellular space] + L-isoleucine [extracellular space] <=> proton [cytosol] + L-isoleucine [cytosol]
   Genes: 469616.3.peg.2109 or 469616.3.peg.247 or 469616.3.peg.472

92. Inosine Transport in via Proton Symport, Reversible (INSt2)
   proton [extracellular space] + Inosine [extracellular space] <=> proton [cytosol] + Inosine [cytosol]
   Genes: 469616.3.peg.396

93. isethionate transport via ABC system (ISETACabc)
   ATP [cytosol] + Water [cytosol] + Isethionic acid [extracellular space] => ADP [cytosol] + proton [cytosol] + Isethionic acid [cytosol] + hydrogenphosphate [cytosol]
   Genes: 469616.3.peg.2157 and 469616.3.peg.2159

94. L-cysteate transport via ABC system (LCYSTabc)
   L-cysteate(1-) [extracellular space] + ATP [cytosol] + Water [cytosol] => L-cysteate(1-) [cytosol] + ADP [cytosol] + proton [cytosol] + hydrogenphosphate [cytosol]
   Genes: 469616.3.peg.2157 and 469616.3.peg.2159

95. L-leucine transport via ABC system (LEUabc)
   ATP [cytosol] + Water [cytosol] + L-leucine [extracellular space] => ADP [cytosol] + proton [cytosol] + L-leucine [cytosol] + hydrogenphosphate [cytosol]
   Genes: (469616.3.peg.1776 and 469616.3.peg.1777 and 469616.3.peg.1778 and 469616.3.peg.1779 and 469616.3.peg.1780) or 469616.3.peg.634

96. L-leucine reversible transport via proton symport (LEUt2r)
   proton [extracellular space] + L-leucine [extracellular space] <=> proton [cytosol] + L-leucine [cytosol]
   Genes: 469616.3.peg.2109 or 469616.3.peg.247 or 469616.3.peg.472

97. maltohexaose transport via ABC system (MALTHXabc)
   ATP [cytosol] + Water [cytosol] + Maltohexaose [extracellular space] => ADP [cytosol] + proton [cytosol] + Maltohexaose [cytosol] + hydrogenphosphate [cytosol]
   Genes: 469616.3.peg.1257 or 469616.3.peg.491

98. Maltotriose transport via ABC system (MALTTRabc), EC 3.6.3
   ATP [cytosol] + Water [cytosol] + maltotriose [extracellular space] => ADP [cytosol] + proton [cytosol] + maltotriose [cytosol] + hydrogenphosphate [cytosol]
   Genes: 469616.3.peg.1257 or 469616.3.peg.491

99. maltose transport via ABC system (MALTabc), EC 3.6.3.19
   ATP [cytosol] + Water [cytosol] + Maltose [extracellular space] => ADP [cytosol] + proton [cytosol] + Maltose [cytosol] + hydrogenphosphate [cytosol]
   Genes: 469616.3.peg.1135 or 469616.3.peg.1257 or 469616.3.peg.491

100. maltose transport via PEP:Pyr PTS (MALTpts)
   Maltose [extracellular space] + Phosphoenolpyruvate [cytosol] => Maltose 6-phosphate [cytosol] + pyruvate [cytosol]
   Genes: 469616.3.peg.1090 or 469616.3.peg.1090 or (469616.3.peg.2443 and 469616.3.peg.2448) or 469616.3.peg.350 or 469616.3.peg.350 or 469616.3.peg.38 or 469616.3.peg.38 or 469616.3.peg.711 or 469616.3.peg.711 or 469616.3.peg.798 or 469616.3.peg.798

101. mannotriose transport via ABC transporter (MANTRabc)
   ATP [cytosol] + Water [cytosol] + mannotriose (beta-1,4) [extracellular space] => ADP [cytosol] + proton [cytosol] + mannotriose (beta-1,4) [cytosol] + hydrogenphosphate [cytosol]

102. D-mannose transport via PEP:Pyr PTS (MANpts)
   D-Mannose [extracellular space] + Phosphoenolpyruvate [cytosol] => D-Mannose 6-phosphate [cytosol] + pyruvate [cytosol]
   Genes: 469616.3.peg.499

103. Melibiose transport in via symport, reversible (MELIBt2r)
   proton [extracellular space] + Melibiose [extracellular space] <=> proton [cytosol] + Melibiose [cytosol]
   Genes: 469616.3.peg.1755 or 469616.3.peg.358 or 469616.3.peg.515 or 469616.3.peg.970

104. L-methionyl-L-alanine transport via ABC system (METALAabc)
   ATP [cytosol] + Water [cytosol] + L-methionyl-L-alanine [extracellular space] => ADP [cytosol] + proton [cytosol] + L-methionyl-L-alanine [cytosol] + hydrogenphosphate [cytosol]
   Genes: 469616.3.peg.1105 or (469616.3.peg.1230 and 469616.3.peg.1233 and 469616.3.peg.1234) or (469616.3.peg.1603 and 469616.3.peg.1605) or 469616.3.peg.1771 or 469616.3.peg.1783 or 469616.3.peg.2547 or 469616.3.peg.565 or (469616.3.peg.662 and 469616.3.peg.664) or 469616.3.peg.67 or 469616.3.peg.795 or 469616.3.peg.956

105. D-methionine transport via ABC system (METDabc)
   ATP [cytosol] + Water [cytosol] + D-Methionine [extracellular space] => ADP [cytosol] + proton [cytosol] + D-Methionine [cytosol] + hydrogenphosphate [cytosol]
   Genes: (469616.3.peg.1526 and 469616.3.peg.1527) or (469616.3.peg.597 and 469616.3.peg.598 and 469616.3.peg.599)

106. L-methionine S-oxide transport via ABC system (METSOX1abc)
   ATP [cytosol] + Water [cytosol] + L-Methionine Sulfoxide [extracellular space] => ADP [cytosol] + proton [cytosol] + L-Methionine Sulfoxide [cytosol] + hydrogenphosphate [cytosol]
   Genes: (469616.3.peg.1526 and 469616.3.peg.1527) or (469616.3.peg.597 and 469616.3.peg.598 and 469616.3.peg.599)

107. L-methionine-S-oxide reductase, reversible (METSOXR1r)
   L-Methionine Sulfoxide + Reduced thioredoxin <=> Water + L-methionine + Oxidized thioredoxin  (cytosol)
   Genes: 469616.3.peg.2334

108. L-methionine R-oxide transport via ABC system (METSOX2abc)
   ATP [cytosol] + Water [cytosol] + L-methionine-R-sulfoxide [extracellular space] => ADP [cytosol] + proton [cytosol] + L-methionine-R-sulfoxide [cytosol] + hydrogenphosphate [cytosol]
   Genes: (469616.3.peg.1526 and 469616.3.peg.1527) or (469616.3.peg.597 and 469616.3.peg.598 and 469616.3.peg.599)

109. L-methionine transport via ABC system (METabc)
   ATP [cytosol] + Water [cytosol] + L-methionine [extracellular space] => ADP [cytosol] + proton [cytosol] + L-methionine [cytosol] + hydrogenphosphate [cytosol]
   Genes: (469616.3.peg.1526 and 469616.3.peg.1527) or (469616.3.peg.597 and 469616.3.peg.598 and 469616.3.peg.599)

110. manganese transport via ABC system (MNabc), EC 3.6.3.35
   ATP [cytosol] + Water [cytosol] + Mn2+ [extracellular space] => ADP [cytosol] + proton [cytosol] + Mn2+ [cytosol] + hydrogenphosphate [cytosol]

111. MOPS transport via ABC system (MOPSabc)
   ATP [cytosol] + Water [cytosol] + 3-(n-Morpholino)Propanesulfonic Acid [extracellular space] => ADP [cytosol] + proton [cytosol] + 3-(n-Morpholino)Propanesulfonic Acid [cytosol] + hydrogenphosphate [cytosol]
   Genes: 469616.3.peg.2157 and 469616.3.peg.2159

112. methanesulfonate transport via ABC system (periplasm) (MSO3abc)
   ATP [cytosol] + Water [cytosol] + methanesulfonate [extracellular space] => ADP [cytosol] + proton [cytosol] + methanesulfonate [cytosol] + hydrogenphosphate [cytosol]
   Genes: 469616.3.peg.2157 and 469616.3.peg.2159

113. Nicotinic acid transport by proton symport reversible (NACt2r)
   proton [cytosol] + Nicotinate [cytosol] <=> proton [extracellular space] + Nicotinate [extracellular space]

114. Sodium Proton Antiporter (H:Na Is 1:1) (NAt3_1)
   proton [extracellular space] + Sodium [cytosol] <=> proton [cytosol] + Sodium [extracellular space]
   Genes: (469616.3.peg.1120 and 469616.3.peg.2294) or 469616.3.peg.2294 or (469616.3.peg.2294 and 469616.3.peg.276) or (469616.3.peg.2294 and 469616.3.peg.95)

115. Transport of Ammonium ion (NH4tb)
   Ammonium [extracellular space] <=> Ammonium [cytosol]

116. nitrate transport in via nitrite antiport (NO3t7)
   Nitrite [cytosol] + Nitrate [extracellular space] => Nitrite [extracellular space] + Nitrate [cytosol]

117. O2 Transport (Diffusion) (O2t)
   O2 [extracellular space] <=> O2 [cytosol]

118. Fatty Acid Transport via Diffusion (OCDCAtr)
   octadecanoate (n-C18:0) [extracellular space] <=> octadecanoate (n-C18:0) [cytosol]

119. Lead (Pb+2) ABC transporter (PBt)
   ATP [cytosol] + Water [cytosol] + Lead [cytosol] => ADP [cytosol] + proton [cytosol] + Lead [extracellular space] + hydrogenphosphate [cytosol]
   Genes: 469616.3.peg.1589 or 469616.3.peg.2042 or 469616.3.peg.626

120. L-phenylalanine reversible transport via proton symport (PHEt2r)
   proton [extracellular space] + L-phenylalanine [extracellular space] <=> proton [cytosol] + L-phenylalanine [cytosol]

121. phosphate transport via ABC system (PIabc), EC 3.6.3.27
   ATP [cytosol] + Water [cytosol] + hydrogenphosphate [extracellular space] => ADP [cytosol] + proton [cytosol] + 2 hydrogenphosphate [cytosol]
   Genes: 469616.3.peg.2053 and 469616.3.peg.2054 and 469616.3.peg.2055 and 469616.3.peg.2056

122. PIt7ir
   3 Sodium [extracellular space] + hydrogenphosphate [extracellular space] => 3 Sodium [cytosol] + hydrogenphosphate [cytosol]
   Genes: 469616.3.peg.659

123. Pantothenate sodium symporter (PNTOt4)
   Sodium [extracellular space] + (R)-Pantothenate [extracellular space] => Sodium [cytosol] + (R)-Pantothenate [cytosol]
   Genes: 469616.3.peg.807

124. Propionate transport via proton symport reversible (PPAt2r)
   proton [cytosol] + propionate [cytosol] <=> proton [extracellular space] + propionate [extracellular space]

125. L-proline transport via ABC system (PROabc)
   ATP [cytosol] + Water [cytosol] + L-proline [extracellular space] => ADP [cytosol] + proton [cytosol] + hydrogenphosphate [cytosol] + L-proline [cytosol]
   Genes: 469616.3.peg.1376 and 469616.3.peg.1377

126. Putrescine-ABC transport (PTRCabc), EC 3.6.3.31
   ATP [cytosol] + Water [cytosol] + Putrescine [extracellular space] => ADP [cytosol] + proton [cytosol] + hydrogenphosphate [cytosol] + Putrescine [cytosol]
   Genes: (469616.3.peg.102 and 469616.3.peg.1346 and 469616.3.peg.1809 and 469616.3.peg.1810) or (469616.3.peg.102 and 469616.3.peg.1411 and 469616.3.peg.1809 and 469616.3.peg.1810) or (469616.3.peg.102 and 469616.3.peg.1430 and 469616.3.peg.1809 and 469616.3.peg.1810 and 469616.3.peg.1811)

127. Transport of Pyridoxamine via Diffusion (PYDAMtr)
   Pyridoxamine [extracellular space] <=> Pyridoxamine [cytosol]
   Genes: 469616.3.peg.1365

128. Transport of Pyridoxine via Diffusion (PYDXNtr)
   Pyridoxine [extracellular space] <=> Pyridoxine [cytosol]
   Genes: 469616.3.peg.1365

129. Transport of Pyridoxal (PYDXtr)
   Pyridoxal [extracellular space] <=> Pyridoxal [cytosol]
   Genes: 469616.3.peg.1365

130. L-serine reversible transport via proton symport (SERt2r)
   proton [extracellular space] + L-serine [extracellular space] <=> proton [cytosol] + L-serine [cytosol]

131. sulfate transport in via proton symport (SO4t2)
   proton [extracellular space] + sulfate [extracellular space] <=> proton [cytosol] + sulfate [cytosol]

132. spermidine transport via ABC system (SPMDabc), EC 3.6.3.31
   ATP [cytosol] + Water [cytosol] + Spermidine [extracellular space] => ADP [cytosol] + proton [cytosol] + hydrogenphosphate [cytosol] + Spermidine [cytosol]
   Genes: (469616.3.peg.102 and 469616.3.peg.1346 and 469616.3.peg.1809 and 469616.3.peg.1810) or (469616.3.peg.102 and 469616.3.peg.1411 and 469616.3.peg.1809 and 469616.3.peg.1810) or (469616.3.peg.102 and 469616.3.peg.1430 and 469616.3.peg.1809 and 469616.3.peg.1810 and 469616.3.peg.1811)

133. stachyose transport via ABC system (import) (STYSabc)
   ATP [cytosol] + Water [cytosol] + Stachyose [extracellular space] => ADP [cytosol] + proton [cytosol] + hydrogenphosphate [cytosol] + Stachyose [cytosol]

134. succinate transport via proton symport (SUCCt2r)
   proton [extracellular space] + Succinate [extracellular space] <=> proton [cytosol] + Succinate [cytosol]

135. sucrose transport via PEP:Pyr PTS (SUCpts)
   Phosphoenolpyruvate [cytosol] + Sucrose [extracellular space] => pyruvate [cytosol] + Sucrose 6-phosphate [cytosol]
   Genes: (469616.3.peg.157 and 469616.3.peg.52 and 469616.3.peg.53) or (469616.3.peg.157 and 469616.3.peg.52 and 469616.3.peg.53 and 469616.3.peg.584 and 469616.3.peg.585)

136. sulfoacetate transport via ABC system (SULFACabc)
   ATP [cytosol] + Water [cytosol] + sulfoacetate [extracellular space] => ADP [cytosol] + proton [cytosol] + hydrogenphosphate [cytosol] + sulfoacetate [cytosol]
   Genes: 469616.3.peg.2157 and 469616.3.peg.2159

137. taurine transport via ABC system (TAURabc), EC 3.6.3.36
   ATP [cytosol] + Water [cytosol] + Taurine [extracellular space] => ADP [cytosol] + proton [cytosol] + hydrogenphosphate [cytosol] + Taurine [cytosol]
   Genes: 469616.3.peg.2157 and 469616.3.peg.2159

138. Thymidine Transport in via Proton Symport Reversible (THMDt2r)
   proton [extracellular space] + Thymidine [extracellular space] <=> proton [cytosol] + Thymidine [cytosol]
   Genes: 469616.3.peg.396

139. thiamine transport via ABC system (THMabc)
   ATP [cytosol] + Water [cytosol] + Thiamin [extracellular space] => ADP [cytosol] + proton [cytosol] + hydrogenphosphate [cytosol] + Thiamin [cytosol]
   Genes: 469616.3.peg.1610 or (469616.3.peg.85 and 469616.3.peg.87 and 469616.3.peg.88)

140. L-threonine reversible transport via proton symport (THRt2r)
   proton [extracellular space] + L-threonine [extracellular space] <=> proton [cytosol] + L-threonine [cytosol]

141. L-tryptophan reversible transport via proton symport (TRPt2r)
   proton [extracellular space] + L-tryptophan [extracellular space] <=> proton [cytosol] + L-tryptophan [cytosol]

142. Tetradecanoate (Transport) (TTDCAtr)
   tetradecanoate (n-C14:0) [extracellular space] <=> tetradecanoate (n-C14:0) [cytosol]

143. L-tyrosine reversible transport via proton symport (TYRt2r)
   proton [extracellular space] + L-tyrosine [extracellular space] <=> proton [cytosol] + L-tyrosine [cytosol]

144. uracil transport in via proton symport (URAt2)
   proton [extracellular space] + uracil [extracellular space] => proton [cytosol] + uracil [cytosol]
   Genes: 469616.3.peg.757

145. Urea Transport via Facilitate Diffusion (UREAt)
   Urea [extracellular space] <=> Urea [cytosol]

146. Uridine Transport in via Proton Symport Reversible (URIt2r)
   proton [extracellular space] + Uridine [extracellular space] <=> proton [cytosol] + Uridine [cytosol]
   Genes: 469616.3.peg.396

147. L-valine transport via ABC system (VALabc)
   ATP [cytosol] + Water [cytosol] + L-valine [extracellular space] => ADP [cytosol] + proton [cytosol] + hydrogenphosphate [cytosol] + L-valine [cytosol]
   Genes: (469616.3.peg.1776 and 469616.3.peg.1777 and 469616.3.peg.1778 and 469616.3.peg.1779 and 469616.3.peg.1780) or 469616.3.peg.634

148. L-valine reversible transport via proton symport (VALt2r)
   proton [extracellular space] + L-valine [extracellular space] <=> proton [cytosol] + L-valine [cytosol]
   Genes: 469616.3.peg.2109 or 469616.3.peg.247 or 469616.3.peg.472

149. xanthine transport in via proton symport (XANt2)
   proton [extracellular space] + Xanthine [extracellular space] => proton [cytosol] + Xanthine [cytosol]
   Genes: 469616.3.peg.1938 or 469616.3.peg.2453

150. zinc transport via ABC system (ZNabc), EC 3.6.3.5
   ATP [cytosol] + Water [cytosol] + Zinc [extracellular space] => ADP [cytosol] + proton [cytosol] + hydrogenphosphate [cytosol] + Zinc [cytosol]

151. Major Facilitator (Mfs) Tcdb:2.A.18.6.3 (r1144)
   L-glutamate(1-) [extracellular space] + Sodium [extracellular space] => L-glutamate(1-) [cytosol] + Sodium [cytosol]

152. Major Facilitator(MFS) TCDB:2.A.1.14.6 (r2137)
   Chloride [extracellular space] <=> Chloride [cytosol]

153. Copper transport via ABC system (Cuabc), EC 3.6.3.4
   ATP [cytosol] + Cu2+ [extracellular space] + Water [cytosol] => ADP [cytosol] + Cu2+ [cytosol] + proton [cytosol] + hydrogenphosphate [cytosol]
   Genes: 469616.3.peg.1589 or 469616.3.peg.2042 or 469616.3.peg.626

154. Copper export via ATPase (Cut1), EC 3.6.3, 3.6.3.4
   ATP [cytosol] + Cu2+ [cytosol] + Water [cytosol] => ADP [cytosol] + Cu2+ [extracellular space] + proton [cytosol] + hydrogenphosphate [cytosol]
   Genes: 469616.3.peg.1589 or 469616.3.peg.2042 or 469616.3.peg.626

155. H+/K+ Gastric/Non-Gastric P-ATPase And ABC ATPase (HKt), EC 3.6.3.10, 3.6.3.12
   ATP [cytosol] + Water [cytosol] + potassium [extracellular space] => ADP [cytosol] + proton [extracellular space] + potassium [cytosol] + hydrogenphosphate [cytosol]
   Genes: 469616.3.peg.894 and 469616.3.peg.895 and 469616.3.peg.896 and 469616.3.peg.897

156. potassium transport via uniport reversible (facilitated diffusion) (Kt1r)
   potassium [extracellular space] <=> potassium [cytosol]
   Genes: 469616.3.peg.1962 or 469616.3.peg.713

157. potassium proton antiporter irreversible (Kt3)
   proton [extracellular space] + potassium [cytosol] => proton [cytosol] + potassium [extracellular space]
   Genes: (469616.3.peg.161 and 469616.3.peg.162) or (469616.3.peg.889 and 469616.3.peg.890 and 469616.3.peg.891)

158. L-lysine reversible transport via proton symport (LYSt2r)
   proton [extracellular space] + L-lysinium(1+) [extracellular space] <=> proton [cytosol] + L-lysinium(1+) [cytosol]

159. L-lysine transport out via proton antiport (cytoplasm to extracellular) (LYSt3)
   proton [extracellular space] + L-lysinium(1+) [cytosol] => proton [cytosol] + L-lysinium(1+) [extracellular space]
   Genes: 469616.3.peg.290

160. magnesium transport via ABC system (MG2abc), EC 3.6.3.2
   ATP [cytosol] + Water [cytosol] + magnesium [extracellular space] => ADP [cytosol] + proton [cytosol] + magnesium [cytosol] + hydrogenphosphate [cytosol]

161. magnesium transport in/out via permease (no H+) (MGt5)
   magnesium [cytosol] <=> magnesium [extracellular space]
   Genes: (469616.3.peg.130 and 469616.3.peg.131) or 469616.3.peg.973

162. D-ribose transport out via ABC system (RIBABCte)
   ATP [cytosol] + Water [cytosol] + D-ribose [cytosol] => ADP [cytosol] + proton [cytosol] + hydrogenphosphate [cytosol] + D-ribose [extracellular space]
   Genes: 469616.3.peg.2357 and 469616.3.peg.2358 and 469616.3.peg.2359 and 469616.3.peg.2360 and 469616.3.peg.5

163. D-ribose transport via ABC system (RIBabc), EC 3.6.3.17
   ATP [cytosol] + Water [cytosol] + D-ribose [extracellular space] => ADP [cytosol] + proton [cytosol] + hydrogenphosphate [cytosol] + D-ribose [cytosol]
   Genes: 469616.3.peg.2357 and 469616.3.peg.2358 and 469616.3.peg.2359 and 469616.3.peg.2360 and 469616.3.peg.5